One subsystem of Path2Models BMID000000141199, a genome-scale metabolic model of Desulfurivibrio alkaliphilus (strain DSM 19089 / UNIQEM U267 / AHT2): 2 reactions and 3 genes.
The model assigns no subsystems; reactions are grouped by the KEGG pathway of their KEGG reaction, so a group may be only a fragment of its pathway. Arrows are two-way because the pipeline did not curate directions.

- H2O + quinolinate(2-) ⇌ cis,cis-2-amino-3-(3-oxoprop-1-enyl)but-2-enedioate in the intracellular. R04293, no gene assigned.
- H(+) + indole-3-acetonitrile + 2 H2O ⇌ H(+) + NH4(+) + indole-3-acetate in the intracellular. 3-Indoleacetonitrile aminohydrolase (EC 3.5.5.1), encoded by MetaCyc_GHTX_507_MONOMER or MetaCyc_GHTX_2027_MONOMER or MetaCyc_GHTX_2627_MONOMER.

Genes: MetaCyc_GHTX_507_MONOMER, MetaCyc_GHTX_2027_MONOMER, MetaCyc_GHTX_2627_MONOMER

Subsystem: Tryptophan metabolism